Arachidonic acid metabolism in Alteromonas macleodii AltDE1
Subsystem of Path2Models BMID000000142257, a genome-scale metabolic model of Alteromonas macleodii AltDE1. It holds 4 reactions and 7 genes.
The model assigns no subsystems; reactions are grouped by the KEGG pathway of their KEGG reaction, so a group may be only a fragment of its pathway. Arrows are two-way because the pipeline did not curate directions.

1. Glutathione: 15-HPETE oxidoreductase, EC 1.11.1.9
   15(S)-HPETE(1-) + 2 glutathione <=> glutathione disulfide(2-) + H2O + 15(S)-HETE(1-)  (intracellular)
   Genes: amad1_10430 or amad1_11440
   KEGG R07035

2. Glutathione: 5-HPETE oxidoreductase, EC 1.11.1.9
   2 glutathione + 5(S)-HPTE <=> glutathione disulfide(2-) + H2O + 5-hydroxy-6E,8Z,11Z,14Z-icosatetraenoate  (intracellular)
   Genes: amad1_10430 or amad1_11440
   KEGG R07034

3. Phosphatidylcholine 2-acylhydrolase, EC 3.1.1.4
   arachidonate + 1-acylglycerophosphocholine <=> a 1,2-diacyl-sn-glycero-3-phosphocholine + H2O  (intracellular)
   Genes: amad1_13690
   KEGG R01317

4. (5-Glutamyl)-peptide:amino-acid 5-glutamyltransferase, EC 2.3.2.2
   H(+) + an L-amino acid + leukotriene C4 <=> 5-L-glutamyl amino acid + leukotriene D4  (intracellular)
   Genes: amad1_02165 or amad1_02690 or amad1_08115 or amad1_11420
   KEGG R03867